bin_002 (David-Lee86/min-com-choc): quinate degradation II
Organism: an organism or community that the file does not name
3 reactions and 5 genes.

1. shikimate 3-dehydrogenase (NADP+) (QUINATE-5-DEHYDROGENASE-RXN)
   L-quinate + NAD(P)+ => 3-dehydroquinate + NAD(P)H + H+  (cytosol)
   Genes: (bin_002_contig17_27291_27479_+) or (bin_002_contig14_152094_152978_-) or (bin_002_contig17_27488_28183_+)

2. 3-Dehydroquinate hydro-lyase (3-DEHYDROQUINATE-DEHYDRATASE-RXN)
   3-dehydroquinate => H2O + 3-dehydroshikimate  (cytosol)
   Genes: (bin_002_contig3_5805_6578_+) or (bin_002_contig14_151312_152070_-)

3. 3-Dehydroshikimate hydro-lyase (DHSHIKIMATE-DEHYDRO-RXN)
   3-dehydroshikimate => protocatechuate + H2O  (cytosol)

Genes: bin_002_contig17_27291_27479_+, bin_002_contig14_152094_152978_-, bin_002_contig17_27488_28183_+, bin_002_contig3_5805_6578_+, bin_002_contig14_151312_152070_-